One subsystem of Ralstonia solanacearum GMI1000 iRP1476 (SysBioInra/RBApy), a genome-scale metabolic model of Ralstonia pseudosolanacearum GMI1000: 3 reactions and 4 genes.

- 4 proton H + Dioxygen + 4 Copper 1 -> 4 Copper 2 + 2 H2O in the periplasm. Cuprous Oxidase Cu 1 periplasm (EC 1.16.3.1), encoded by RSp0656.
- Protein_CopA + 11 Copper 2 -> Protein CopA bounded to 11 atoms of copper in the periplasm. Copper sequestration by cop system, encoded by RSp0656.
- 4 proton H + 4 Copper 1 + Dioxygen -> 2 H2O + 4 Copper 2 in the cytoplasm. Cuprous Oxidase Cu 1 (EC 1.16.3.1), encoded by RSc1275 and RSc1274 and RSc1280.

Subsystem: Copper resistance